Generated by homology with MetaCyc database (JunGeng/Microbiota-D3): methylerythritol phosphate pathway I
Organism: an organism or community that the file does not name
7 reactions and 10 genes.

1. 1-deoxy-D-xylulose-5-phosphate synthase;1-deoxy-D-xylulose 5-phosphate synthase;1-deoxyxylulose-5-phosphate synthase (DXS-RXN), EC 2.2.1.7
   D-glyceraldehyde 3-phosphate + H+ + pyruvate -> CO2 + 1-deoxy-D-xylulose 5-phosphate  (system)
   Genes: WP_003498752.1 or WP_003499937.1 or WP_003504764.1 or WP_003504772.1 or WP_003504939.1

2. 1-deoxy-D-xylulose 5-phosphate reductoisomerase;1-deoxy-D-ribulose 5-phosphate reductoisomerase (DXPREDISOM-RXN), EC 1.1.1.267
   2-C-methyl-D-erythritol 4-phosphate + NADP+ <-> 1-deoxy-D-xylulose 5-phosphate + NADPH + H+  (system)
   Genes: WP_003499699.1

3. 4-(cytidine 5'-diphospho)-2-C-methyl-D-erythritol kinase;4-diphosphocytidyl-2-C-methyl-D-erythritol kinase (2.7.1.148-RXN), EC 2.7.1.148
   4-(cytidine 5'-diphospho)-2-C-methyl-D-erythritol + ATP -> 2-phospho-4-(cytidine 5'-diphospho)-2-C-methyl-D-erythritol + ADP + H+  (system)
   Genes: WP_003497515.1

4. 2-C-methyl-D-erythritol 2,4-cyclodiphosphate synthase;2C-methyl-D-erythritol 2,4-cyclodiphosphate synthase (RXN0-302), EC 4.6.1.12
   2-phospho-4-(cytidine 5'-diphospho)-2-C-methyl-D-erythritol -> 2-C-methyl-D-erythritol-2,4-cyclodiphosphate + CMP  (system)
   Genes: WP_003499137.1

5. 1-hydroxy-2-methyl-2-(E)-butenyl 4-diphosphate synthase (RXN-15878), EC 1.17.7.3
   2-C-methyl-D-erythritol-2,4-cyclodiphosphate + Reduced-flavodoxins -> (E)-4-hydroxy-3-methylbut-2-en-1-yl diphosphate + Oxidized-flavodoxins + H+ + H2O  (system)
   Genes: WP_003499697.1

6. isopentenyl-diphosphate:NAD(P)+ oxidoreductase (ISPH2-RXN), EC 1.17.7.4
   (E)-4-hydroxy-3-methylbut-2-en-1-yl diphosphate + 2 H+ + 2 Reduced-ferredoxins -> isopentenyl diphosphate + 2 Oxidized-ferredoxins + H2O  (system)
   Genes: WP_004462308.1

7. dimethylallyl-diphosphate:NAD(P)+ oxidoreductase (RXN0-884), EC 1.17.7.4
   (E)-4-hydroxy-3-methylbut-2-en-1-yl diphosphate + 2 H+ + 2 Reduced-ferredoxins -> dimethylallyl diphosphate + 2 Oxidized-ferredoxins + H2O  (system)
   Genes: WP_004462308.1